A KEGG organism pathway
Organism: Apibacter sp. B3706
Projected from a reference pathway through KEGG orthologs, so not all of it need apply to this organism.
Only part of this genome's gene assignments is listed here.

Reactions
* Fumarate <=> (S)-Malate. (S)-Malate <=> Fumarate + H2O (R01082, EC 4.2.1.2). Catalysed by fumarate hydratase, class II: fumC (G8C41_06180).
* Succinate <=> Succinyl-CoA. ATP + Succinate + CoA <=> ADP + Orthophosphate + Succinyl-CoA (R00405, EC 6.2.1.5). Catalysed by succinyl-CoA synthetase alpha subunit: sucD (G8C41_03265).
* Phosphoenolpyruvate => Pyruvate. ATP + Pyruvate <=> ADP + Phosphoenolpyruvate (R00200, EC 2.7.1.40). Catalysed by pyruvate kinase: pyk (G8C41_08060).
* Glycine => Ammonia. Glycine + Tetrahydrofolate + NAD+ <=> 5,10-Methylenetetrahydrofolate + Ammonia + CO2 + NADH + H+ (R01221, EC 1.4.1.27). Catalysed by dihydrolipoyl dehydrogenase: lpdA (G8C41_01690), lpdA (G8C41_04260).
* Dihydrolipoylprotein => Lipoylprotein. Dihydrolipoylprotein + NAD+ <=> Lipoylprotein + NADH + H+ (R03815, EC 1.8.1.4). Catalysed by dihydrolipoyl dehydrogenase: lpdA.
* Pyruvate => Acetyl-CoA. Pyruvate + CoA + NAD+ <=> Acetyl-CoA + CO2 + NADH + H+ (R00209, EC 1.2.1.104). Catalysed by dihydrolipoyl dehydrogenase: lpdA.
* 2-Oxoglutarate => Succinyl-CoA. 2-Oxoglutarate + CoA + NAD+ <=> Succinyl-CoA + CO2 + NADH + H+ (R08549, EC 1.2.1.105). Catalysed by dihydrolipoyl dehydrogenase: lpdA.

Name of this pathway: Carbon metabolism - Apibacter sp. B3706
KEGG pathway apic01200
Class: Pathway map
